Pyrimidine metabolism in an organism or community that the file does not name
Subsystem of SRR9220721.asm1 (Gibbons-Lab/2021_microbiome_course_data), a genome-scale metabolic model of an organism or community that the file does not name. It holds 9 reactions and 7 genes.
The model file names no subsystems; reactions are grouped by the subsystem or pathway that their identifiers have in BiGG, VMH, KEGG or MetaCyc, so a group may be only a fragment of its pathway.

- CTP + H2O + H+ => Ammonium + UTP in the cytosol. DCTP deaminase (EC 3.5.4.13), encoded by k141_206_185.
- Reduced FMN + UTP => DUTP + FMN C17H19N4O9P + H2O in the cytosol. RNTR4_2, encoded by k141_111_35.
- 5,6-dihydrouracil + H2O => N-Carbamoyl-beta-alanine + H+ in the cytosol. Dihydropyrimidinase (EC 3.5.2.2), encoded by k141_202_112.
- N-Carbamoyl-beta-alanine + H2O + 2 H+ => Beta-Alanine + CO2 + Ammonium in the cytosol. Beta-ureidopropionase (EC 3.5.1.6), no gene assigned.
- Cytosine + Alpha-D-Ribose 1-phosphate <=> Cytidine + Phosphate in the cytosol. Pyrimidine-nucleoside phosphorylase (cytosine) (EC 2.4.2.2), encoded by k141_186_93.
- Cytidine + ITP => CMP + H+ + IDP in the cytosol. ITP:cytidine 5'-phosphotransferase (EC 2.7.1.48), encoded by k141_206_184.
- H+ + IDP + Phosphoenolpyruvate => ITP + Pyruvate in the cytosol. Pyruvate kinase(5) (EC 2.7.1.40), encoded by k141_149_143 or k141_149_323.
- ITP + Uridine => H+ + IDP + UMP in the cytosol. Uridine kinase (ITP:Uridine) (EC 2.7.1.48), encoded by k141_206_184.
- CTP + Reduced FMN => DCTP + FMN C17H19N4O9P + H2O in the cytosol. RNTR3_2, encoded by k141_111_35.